A KEGG organism pathway
Organism: Latimeria chalumnae (coelacanth) (Eukaryotes > Animals > Fishes > Coelacanthiformes)
Projected from a reference pathway through KEGG orthologs, so not all of it need apply to this organism.

[Reaction sequence 1]
1. Oxaloacetate + Acetyl-CoA => Citrate. Citrate + CoA <=> Acetyl-CoA + H2O + Oxaloacetate (R00351, EC 2.3.3.1). Catalysed by citrate synthase: CS (102345608).
2. Citrate => Isocitrate. Citrate <=> cis-Aconitate + H2O (R01325, EC 4.2.1.3). Catalysed by aconitate hydratase: ACO1 (102346708), ACO2 (102357273). Then: Isocitrate <=> cis-Aconitate + H2O (R01900, EC 4.2.1.3). Catalysed by aconitate hydratase: ACO1, ACO2. Alternatively: Citrate <=> Isocitrate (R01324, EC 4.2.1.3). Catalysed by aconitate hydratase: ACO1, ACO2.
3. Isocitrate => 2-Oxoglutarate. Isocitrate + NADP+ <=> Oxalosuccinate + NADPH + H+ (R01899, EC 1.1.1.42). Catalysed by isocitrate dehydrogenase: IDH1 (102345143), IDH2 (102350603). Then: Oxalosuccinate <=> 2-Oxoglutarate + CO2 (R00268, EC 1.1.1.42). Catalysed by isocitrate dehydrogenase: IDH1, IDH2. Alternatively: Isocitrate + NADP+ <=> 2-Oxoglutarate + CO2 + NADPH + H+ (R00267, EC 1.1.1.42). Catalysed by isocitrate dehydrogenase: IDH1, IDH2. Alternatively: Isocitrate + NAD+ <=> 2-Oxoglutarate + CO2 + NADH + H+ (R00709, EC 1.1.1.41). Catalysed by isocitrate dehydrogenase (NAD+): IDH3A (102349413), IDH3G (102351121), IDH3B (102357101), 102362883.

[Further reactions]
  3-Methyl-2-oxobutanoic acid <=> L-Valine. L-Valine + 2-Oxoglutarate <=> 3-Methyl-2-oxobutanoic acid + L-Glutamate (R01214, EC 2.6.1.42). Catalysed by branched-chain amino acid aminotransferase: BCAT1 (102351044), BCAT2 (102365536).
  (S)-3-Methyl-2-oxopentanoic acid <=> L-Isoleucine. L-Isoleucine + 2-Oxoglutarate <=> (S)-3-Methyl-2-oxopentanoic acid + L-Glutamate (R02199, EC 2.6.1.42). Catalysed by branched-chain amino acid aminotransferase: BCAT1, BCAT2.
  L-Glutamate => N-Acetyl-L-glutamate. Acetyl-CoA + L-Glutamate <=> CoA + N-Acetyl-L-glutamate (R00259, EC 2.3.1.1). Catalysed by N-acetylglutamate synthase: NAGS (102352471).
  N-Acetylornithine => L-Ornithine. N-Acetylornithine + H2O <=> Acetate + L-Ornithine (R00669, EC 3.5.1.14). Catalysed by aminoacylase: ACY1 (102363836).
  Links 2-Oxoglutarate + L-Phenylalanine and L-Glutamate + Phenylpyruvate. L-Phenylalanine + 2-Oxoglutarate <=> Phenylpyruvate + L-Glutamate (R00694, EC 2.6.1.1). Catalysed by aspartate aminotransferase, cytoplasmic: GOT1L1 (102362598), GOT1 (102366803); aspartate aminotransferase, mitochondrial: GOT2 (102365686).
  Links 2-Oxoglutarate + L-Tyrosine and L-Glutamate + 3-(4-Hydroxyphenyl)pyruvate. L-Tyrosine + 2-Oxoglutarate <=> 3-(4-Hydroxyphenyl)pyruvate + L-Glutamate (R00734, EC 2.6.1.1). Catalysed by aspartate aminotransferase, cytoplasmic: GOT1L1, GOT1; aspartate aminotransferase, mitochondrial: GOT2.
  2-Oxoglutarate => Succinyl-CoA. 2-Oxoglutarate + CoA + NAD+ <=> Succinyl-CoA + CO2 + NADH + H+ (R08549, EC 1.2.1.105). Catalysed by 2-oxoglutarate dehydrogenase E1 component: OGDHB (102351118), OGDHL (102363834); dihydrolipoyl dehydrogenase: DLDH (102356534); 2-oxoglutarate dehydrogenase E2 component (dihydrolipoamide succinyltransferase): DLST (102345347).
  2-Oxoadipate => Glutaryl-CoA. 2-Oxoadipate + CoA + NAD+ <=> Glutaryl-CoA + CO2 + NADH + H+ (R01933, EC 1.2.1.-). Catalysed by dihydrolipoyl dehydrogenase: DLDH; 2-oxoglutarate dehydrogenase E2 component (dihydrolipoamide succinyltransferase): DLST; 2-oxoadipate dehydrogenase E1 component: DHTKD1 (102356663).
  2-Oxoadipate <=> L-2-Aminoadipate. L-2-Aminoadipate + 2-Oxoglutarate <=> 2-Oxoadipate + L-Glutamate (R01939, EC 2.6.1.39). Catalysed by kynurenine/2-aminoadipate aminotransferase: AADAT (102363875).
  Pyruvate => Acetyl-CoA. Pyruvate + CoA + NAD+ <=> Acetyl-CoA + CO2 + NADH + H+ (R00209, EC 1.2.1.104). Catalysed by pyruvate dehydrogenase E1 component subunit alpha: PDHA1 (102355937); pyruvate dehydrogenase E1 component subunit beta: PDHB (102358148); dihydrolipoyl dehydrogenase: DLDH; pyruvate dehydrogenase E2 component (dihydrolipoyllysine-residue acetyltransferase): DLAT (102355262).
  3-Methyl-2-oxobutanoic acid => 2-Methylpropanoyl-CoA. 3-Methyl-2-oxobutanoic acid + CoA + NAD+ <=> 2-Methylpropanoyl-CoA + CO2 + NADH + H+ (R01210, EC 1.2.1.25). Catalysed by 2-oxoisovalerate dehydrogenase E1 component subunit alpha: BCKDHA (102364931); 2-oxoisovalerate dehydrogenase E1 component subunit beta: BCKDHB (102353777); dihydrolipoyl dehydrogenase: DLDH; 2-oxoisovalerate dehydrogenase E2 component (dihydrolipoyl transacylase): DBT (102357892).
  2-Oxobutanoate <=> (S)-2-Aminobutanoate. (S)-2-Aminobutanoate + 2-Oxoglutarate <=> 2-Oxobutanoate + L-Glutamate (R10991, EC 2.6.1.42). Catalysed by branched-chain amino acid aminotransferase: BCAT1, BCAT2.
  2-Oxobutanoate <=> (S)-2-Aminobutanoate. L-Alanine + 2-Oxobutanoate <=> Pyruvate + (S)-2-Aminobutanoate (R10992, EC 2.6.1.44). Catalysed by alanine-glyoxylate transaminase / (R)-3-amino-2-methylpropionate-pyruvate transaminase: AGXT2 (102356225).
  (S)-3-Methyl-2-oxopentanoic acid => (S)-2-Methylbutanoyl-CoA. (S)-3-Methyl-2-oxopentanoic acid + CoA + NAD+ <=> (S)-2-Methylbutanoyl-CoA + CO2 + NADH + H+ (R03171, EC 1.2.1.25). Catalysed by 2-oxoisovalerate dehydrogenase E1 component subunit alpha: BCKDHA; 2-oxoisovalerate dehydrogenase E1 component subunit beta: BCKDHB; dihydrolipoyl dehydrogenase: DLDH; 2-oxoisovalerate dehydrogenase E2 component (dihydrolipoyl transacylase): DBT.
  Oxaloacetate <=> L-Aspartate. L-Aspartate + 2-Oxoglutarate <=> Oxaloacetate + L-Glutamate (R00355, EC 2.6.1.1). Catalysed by aspartate aminotransferase, cytoplasmic: GOT1L1, GOT1; aspartate aminotransferase, mitochondrial: GOT2.
  4-Methyl-2-oxopentanoate <=> L-Leucine. L-Leucine + 2-Oxoglutarate <=> 4-Methyl-2-oxopentanoate + L-Glutamate (R01090, EC 2.6.1.42). Catalysed by branched-chain amino acid aminotransferase: BCAT1, BCAT2.
  4-Methyl-2-oxopentanoate => 3-Methylbutanoyl-CoA. 4-Methyl-2-oxopentanoate + CoA + NAD+ <=> 3-Methylbutanoyl-CoA + CO2 + NADH + H+ (R01651, EC 1.2.1.25). Catalysed by 2-oxoisovalerate dehydrogenase E1 component subunit alpha: BCKDHA; 2-oxoisovalerate dehydrogenase E1 component subunit beta: BCKDHB; dihydrolipoyl dehydrogenase: DLDH; 2-oxoisovalerate dehydrogenase E2 component (dihydrolipoyl transacylase): DBT.
  L-Alanine <=> Pyruvate. L-Alanine + Glyoxylate <=> Pyruvate + Glycine (R00369, EC 2.6.1.44). Catalysed by alanine-glyoxylate transaminase / (R)-3-amino-2-methylpropionate-pyruvate transaminase: AGXT2; alanine-glyoxylate transaminase / serine-glyoxylate transaminase / serine-pyruvate transaminase: AGXT (102364803).
  Links 2-Oxo-5-methylthiopentanoic acid and Homomethionine. 2-Oxo-5-methylthiopentanoic acid + L-Amino acid <=> Homomethionine + 2-Oxo acid (R08622, EC 2.6.1.-). Catalysed by branched-chain amino acid aminotransferase: BCAT1, BCAT2.
  Links 2-Oxo-6-methylthiohexanoic acid and Dihomomethionine. 2-Oxo-6-methylthiohexanoic acid + L-Amino acid <=> Dihomomethionine + 2-Oxo acid (R08626, EC 2.6.1.-). Catalysed by branched-chain amino acid aminotransferase: BCAT1, BCAT2.

Name of this pathway: 2-Oxocarboxylic acid metabolism - Latimeria chalumnae (coelacanth)
KEGG pathway lcm01210
Class: Pathway map

[Modules complete in this genome]
  Lysine degradation, lysine => saccharopine => acetoacetyl-CoA (M00032)
  Citrate cycle, first carbon oxidation, oxaloacetate => 2-oxoglutarate (M00010)
  Citrate cycle, second carbon oxidation, 2-oxoglutarate => oxaloacetate (M00011)
  Pyruvate oxidation, pyruvate => acetyl-CoA (M00307)
